Exchange/demand reaction in Escherichia coli 96 0939
Subsystem of AGORA2 Escherichia coli 96 0939, a genome-scale metabolic model of Escherichia coli 96 0939, version 2.01. It holds 575 reactions and 118 genes.

1. Demand for ATP, Cytosolic (DM_atp_c_)
   ATP + H2O => ADP + H+ + phosphate  (cytosol)

2. DNA replication (dreplication)
   => DNA replication  (cytosol)
   Genes: BE40_RS06850 and (BE40_RS24710 or BE40_RS28400 or BE40_RS31385 or WP_000126695.1 or BE40_RS01490 or WP_000290823.1) and unknown genes and BE40_RS20975 and BE40_RS02185 and BE40_RS18135 and unknown gene and BE40_RS03320 and (BE40_RS03315 or WP_000059116.1) and unknown gene and BE40_RS09925 and BE40_RS06785 and unknown genes and (BE40_RS03330 or WP_000072067.1) and unknown gene and (WP_000918827.1 or BE40_RS06630 or WP_000833626.1 or WP_000016225.1) and (WP_001295576.1 or BE40_RS16385) and BE40_RS21750 and BE40_RS23455 and BE40_RS02785 and (BE40_RS10790 or WP_001281251.1)

3. Protein biosynthesis (pbiosynthesis)
   => Protein biosynthesis  (cytosol)
   Genes: BE40_RS23435 and BE40_RS04170 and (BE40_RS05565 or BE40_RS22680) and BE40_RS0127835 and BE40_RS05530 and BE40_RS05540 and BE40_RS03840 and BE40_RS05480 and BE40_RS05535 and BE40_RS11315 and BE40_RS05590 and BE40_RS05510 and BE40_RS14280 and unknown gene and BE40_RS00790 and BE40_RS00785 and BE40_RS05470 and BE40_RS05425 and BE40_RS08775 and BE40_RS00520 and BE40_RS09965 and BE40_RS05475 and BE40_RS13510 and BE40_RS23530 and BE40_RS05465 and BE40_RS05545 and BE40_RS08790 and BE40_RS06050 and BE40_RS05515 and BE40_RS09225 and BE40_RS05575 and BE40_RS01950 and BE40_RS06045 and BE40_RS0126065 and BE40_RS20965 and BE40_RS05490 and BE40_RS05460 and (WP_000004459.1 or BE40_RS05620) and BE40_RS14265 and BE40_RS05255 and BE40_RS05525 and BE40_RS0125270 and unknown gene and BE40_RS24215 and BE40_RS00795 and BE40_RS03835 and BE40_RS01960 and BE40_RS05495 and BE40_RS14270 and BE40_RS11490 and BE40_RS03310 and BE40_RS05855 and BE40_RS13460 and BE40_RS06150 and BE40_RS05505 and BE40_RS05570 and BE40_RS05485 and BE40_RS01130 and BE40_RS05520 and BE40_RS05430 and unknown genes and BE40_RS05555 and (BE40_RS18710 or BE40_RS02180 or BE40_RS22675) and BE40_RS14275 and BE40_RS14660 and BE40_RS05550 and BE40_RS05500 and BE40_RS05580 and BE40_RS01955 and BE40_RS06635 and BE40_RS14260 and BE40_RS08475 and BE40_RS21440 and BE40_RS05850 and BE40_RS11975 and BE40_RS04165

4. RNA transcription (rtranscription)
   => RNA transcription  (cytosol)
   Genes: unknown gene and BE40_RS06680 and BE40_RS10340 and BE40_RS08950 and (WP_000239733.1 or BE40_RS03305) and BE40_RS08785 and (BE40_RS06625 or WP_000437371.1) and unknown gene and BE40_RS01945 and unknown gene and BE40_RS05585 and BE40_RS01940 and (BE40_RS06130 or WP_001031057.1)

Boundary reactions, cytosol, leaves the system: 4-Hydroxy-benzyl alcohol; 5-deoxyribose; 5-Methylthio-D-ribose; S-Adenosyl-4-methylthio-2-oxobutanoate; glycolaldehyde; Hydroquinone; Sodium; Biotin; 5-Deoxyadenosine; glycine betaine; KDO(2)-lipid IV(A) with laurate; [ThiS protein].

Boundary reactions, cytosol, both ways: 4,5-dihydroxy-2,3-pentanedione; Produced biomass; 5,6-Dimethylbenzimidazole; Sulfur; Thiocarboxy-[ThiS protein].

Boundary reactions, extracellular space, both ways: 1,5-Diaminopentane; 1-hydroxy S-ibuprofen; 1-hydroxy S-ibuprofen-glucuronide; 1-OH-midazolam-glucuronide; 1-OH-midazolam; 2-Dehydro-3-deoxy-D-gluconate; 2-Demethylmenaquinone 8; 2-hydroxy-atorvastatin-acid / ortho-hydroxy-atorvastatin acid; 2-hydroxy-atorvastatin-acyl-glucuronide; 2-hydroxy-atorvastatin-lactone / ortho-hydroxy-atorvastatin lactone; 2-hydroxy-atorvastatin-lactone-glucuronide; 2-hydroxy-S-ibuprofen; 2-hydroxy S-ibuprofen-glucuronide; 2-Oxobutanoate; 2-Hydroxycarbamazepine; 2-Hydroxy Carbamazepine Glucuronide; 2-Hydroxymetronidazole; 2-Hydroxymetronidazole Glucuronide; L-dopa; 3-hydroxy S-ibuprofen; 3-hydroxy S-ibuprofen-glucuronide; 3-methoxy-acetaminophen; 3-Hydroxycarbamazepine; 3-Hydroxy Carbamazepine Glucuronide; 3-Hydroxydesloratadine; 3-Hydroxydesloratadine Glucuronide; 3-Hydroxy N-Desethylamiodarone (3-Hydroxy_MDEA) (M8); 3-Hydroxy N-Desethylamiodarone Glucuronide (3-Hydroxy_MDEA_Glc) (M15); 3-Hydroxymorphinan; 3-Hydroxymorphinan O-Glucuronide; 4-Aminobutanoate; 4-Aminobenzoate; 4-Dehydroxytempol; 4-Dehydroxytempol 1-O-Glucuronide; 4-OH-midazolam-glucuronide; 4-Hydroxydiclofenac; 4-Hydroxydiclofenac Glucuronide; 4-Hydroxybenzyl Ketoprofen; 4-Hydroxybenzyl Ketoprofen Glucuronide; 4-Hydroxy Levamisole (M1); 4-Hydroxy Levamisole Glucuronide; 4-Hydroxymethamphetamine; 4-Hydroxymethamphetamine Glucuronide; 4-Hydroxypropanolol; 4-Hydroxypropranolol Glucuronide; 4-Hydroxytriazolam; 4-Hydroxy Triazolam Glucuronide; 4-Hydroxyvoriconazole; 4-Hydroxyvoriconazole Glucuronide; 4-OH-midazolam; 5-Aminosalicylic Acid (Mesalamine); 5-Fluorouracil; 5-Methyltetrahydrofolate; 5-Hydroxy-Sulfapyridine; 5-Hydroxy-Sulfapyridine-O-Glucuronide; 5-hydroxy-fluvastatin; 5-hydroxy-fluvastatin-glucuronide; 6-beta-OH-gliclazide; 6-beta-OH-gliclazide-glucuronide; 6-hydroxy-fluvastatin; 6-hydroxy-fluvastatin-glucuronide; 7-Aminoclonazepam; 7-beta-OH-gliclazide; 7-beta-OH-gliclazide-glucuronide; 7-Dehydrochenodeoxycholate; 3alpha,12alpha-Dihydroxy-7-oxo-5beta-cholanate; 7-hydroxy-Efavirenz; 7-hydroxy-Efavirenz Glucuronide; 8,14-Dihydroxyefavirenz; 8,14-Dihydroxyefavirenz Glucuronide; 8-hydroxy-Efavirenz; 8-hydroxy-Efavirenz Glucuronide; chenodeoxycholate; L-cysteate(1-); N-Hydroxylated Phenacetin; N-Hydroxylated Phenacetin Glucuronide; R-6-Hydroxywarfarin; R-6-Hydroxywarfarin Glucuronate; R-7-Hydroxywarfarin; R-7-Hydroxy Warfarin Glucuronate; R-8-Hydroxywarfarin; R-8-Hydroxywarfarin Glucuronate; S-4-Hydroxywarfarin; S-4-Hydroxywarfarin Glucuronate; S-6-Hydroxywarfarin; S-6-Hydroxywarfarin Glucuronate; Acetate; N-Acetyl-5-Aminosalicylic Acid; Acetyl 4-Aminobenzoylglycine; Acetyl 4-Aminobenzoylglycine Glucuronide; Acetaldehyde; N-acetyl-D-glucosamine; N-Acetylisoniazid; acetaminophen/ paracetamol; Acetaminophen Glucuronide; Acetaminophen glucuronide; Adenosine; Adenosylcobalamin; 2-Oxoglutarate; D-alanine; L-alanine; L-alanyl-L-aspartate; L-alanyl-L-glutamine; L-alanyl-L-glutamate; L-alanylglycine; L-alanyl-L-histidine; L-alanyl-L-leucine; L-alanyl-L-threonine; Allantoin; 4-Hydroxyalprazolam; 4-Hydroxyalprazolam Glucuronide; Alpha-Hydroxyalprazolam; Alpha-Hydroxyalprazolam Glucuronide; Desmethylalfentanil (AM14); Desmethylalfentanil Glucuronide (AM14 Glucuronide); AM1c (cyclosporine); AM1c-glucuronide (cyclosporine); N-(4-Hydroxyphenyl)Propanamide (AM5); N-(4-Hydroxyphenyl)Propanamide Glucuronide (AM5 Glucuronide); Desmethylnoralfentanil (AM6); Desmethylnoralfentanil Glucuronide (AM6 Glucuronide); Amiodarone; Carboxylamiodarone (M12); Carboxylamiodarone Glucuronide (M19); Amiodarone Glucuronide (M16); 4-Aminobenzoylglycine; 4-Aminobenzoylglycine Glucuronide; Oxidation Product Of M3 M6; Amantadine M6 Glucuronide; 7-Amino Nitrozepam; L-arabinose; Arbutin; L-arginine; L-asparagine; arsenite; arsenate; L-aspartate; atorvastatin-acid; atorvastatin-acyl-glucuronide / G2; atorvastatin-ether-glucuronide -G1; atorvastatin-lactone; atorvastatin-lactone-ether-glucuronide / G3; (Bis-(P-Hydroxyphenyl)-Pyridyl-2-Methane; Bis-(P-Hydroxy-Phenyl)-Pyridyl-2-Methane Glucuronide; BILR 355; BILR M10; BILR M12; BILR M14; BILR M15; BILR M16.

Boundary reactions, extracellular space, both ways: BILR M7; Bosentan; Bosentan Glucuronide; Biotin; butanesulfonate; benzoate; Benzoic Acid Glucuronide; Benzamide; calcium(2+); S-carboxy ibuprofen; S-carboxy ibuprofen glucuronide; Cob(I)alamin; Cob(II)alamin; Carbamazepine; Carbamazepine Glucuronide; Cadmium; CD6168; CD6168 Glucuronide; L-cysteinylglycine; Chloramphenicol; Chloramphenicol 3-Glucuronide; Choline; Cholate; Citrate; Chloride; Celecoxib; Carboxycelecoxib; Carboxycelecoxib Glucuronide; Celecoxib Glucuronide; Clopidogrel Carboxylic Acid; Clopidogrel Acyl-Beta-D-Glucuronide; Carbon dioxide; Co2+; L-Carnitine; cerivastatin-M1; cerivastatin-M23; cytosine; crotonobetaine; Cu2+; cerivastatin-M1-glucuronide; cerivastatin-M23-glucuronide; Cyanate; Cytidine; Clonazepam; Deaminated Amiodarone (M5); Deaminated Amiodarone Glucuronide (M14); 2-deoxyadenosine; Diclofenac; Diclofenac Acyl Glucuronide; deoxycholic acid; Deoxycytidine; Di-N-Desethylamiodarone (DDEA); Di-N-Desethylamiodarone Glucuronide Conjugate (DDEA_Glc); Desmethylastemizole; Desmethylastemozole Glucuronide; Gemcitabine; 2,2-Difluorodeoxyuridine; glycochenodeoxycholate; Deoxyguanosine; 2,3-dihydroxicinnamic acid; 3-(2,3-Dihydroxyphenyl)propanoate; Digoxin; Digoxin 16-Glucuronide; Deoxyinosine; Deleobuvir; Deleobuvir Glucuronide; Dimethylamine; Dimethyl sulfide; Dimethyl sulfoxide; 5-O-Desmethyl Donepezil; 6-O-Desmethyldonepezil; Donepezil Metabolite M11; Donepezil Metabolite M12; Donepezil Metabolite M13; Donepezil Metabolite M14; Donepezil Metabolite M9; Etravarine Dihydroxylated (M4, M5, M6); Etravarine Dihydroxylated Glucuronide; Dihydroxyvoriconazole; Dihydroxyvoriconazole Glucuronide; Dopamine; 2-deoxy-D-ribose; Deoxyuridine; Dextrorphan; Dextrorphan O-Glucuronide; Efavirenz; Efavirenz Glucuronide; Eltrombopag; Eltrombopag Glucuronide (M2); Eltrombopag M3 (Glucuronide Conjugate); Eltrombopag M4 (Glucuronide Conjugate); Estradiol c; 17beta-estradiol 3-glucosiduronic acid; Estriol c; 16-Glucuronide-estriol; Estrone cytosol; estrone 3-glucosiduronic acid; Ethanolamine; ethanesulfonate; Ethanol; Ezetimibe; Ezetimibe Glucuronide; formaldehyde; 5-Fluorocytosine; Fe2+; Fe3+; Ferrichrome; Folate; Formate; D-Fructose; D-Fructuronate; L-Fucose 1-phosphate; Fumarate; fluvastatin; fluvstatin-glucuronide; des-isopropyl-dihydro-fluvastatin-tetranor; des-isopropyl-dihydro-fluvastatin-tetranor-glucuronide; D-Glucose 6-phosphate; D-Galactose; D-Galactarate; D-Galactonate; galactitol; D-Galacturonate; D-Glucosamine; gamma-butyrobetaine; glycocholate; glucuronide-conjugate of 3-methoxy-acetaminophen; D-glucose; D-gluconate; D-glucarate(2-); D-glucuronate; L-glutamine; Galantamine; Galantamine Glucuronide; L-glutamate; Glycine; Glycyl-L-asparagine; Glycyl-L-aspartate; glycine betaine; Glycerol; Glycerol 3-phosphate; Gly-Cys; Glycyl-L-glutamine; Glycyl-L-glutamate; Glycylleucine; Glycyl-L-methionine; Glycylphenylalanine; Glycylproline; Glycyl-L-tyrosine; Gemfibrozil.

Boundary reactions, extracellular space, both ways: Gemfibrozil 1-O-Beta-Glucuronide; Gemfibrozil M1 (4-Ring Hydroxylated Metabolite); Gemfibrozil M2 (Benzyl Alcohol Metabolite); Gemfibrozil M3 (Benzoic Acid Metabolite); M3 Glucuronide; M2 Glucuronide; M1 Glucuronide; Guanosine; glucuronide-thiomethyl-acetaminophen conjugate; proton; Hydrogen; Water; Hexadecanoate (n-C16:0); hexanesulfonate; Hg2+; L-histidine; Hesperetin; Hesperetin 3,7-Diglucuronide; Hesperetin 3-O-Glucuronide (Aglycone Of Hesperidin); Hesperetin 3-O-Sulfate; Hesperetin 3-O-Glucuronide 7-Sulfate; Hesperetin 7-O-Glucuronide (Aglycone Of Hesperidin); Hesperetin 7-O-Sulfate; Hesperetin 7-O-Glucuronide 3-Sulfate; Hypoxanthine; ibuprofen-S; ibuprofen acyl glucuronide; L-Idonate; L-isoleucine; Indomethacin; Indomethacin Glucuronide; indole-3-acetate; Indole; Inosine; Indinavir; Indanyl Glucuronide M1; Isethionic acid; Isoniazid; Isosorbide 5-Mononitrate; Isosorbide 5-Mononitrate 2-Beta-D-Glucuronide; potassium; Ketoprofen (2-(3-Benzoylphenyl)Propionic Acid); Ketoprofen Glucuronide; D-lactate; L-lactate; Lactulose; Lactose; L-leucine; Losartan-E3174/ losartan-M6; Losartan; Losartan-N1-glucuronide; Losartan-M4 (glucuronide derivative); Losartan-N2-glucuronide / Losartan-M7; L-lysine; L-malate; Maltose; Maltohexaose; maltotriose; D-Mannose; D-Mannose 6-phosphate; mannotriose (beta-1,4); Midazolam; Midazolam Glucuronide; Midazolam-Glucuronide; Melibiose; methanol; D-Methionine; L-methionine; L-methionyl-L-alanine; L-methionine-R-sulfoxide; L-Methionine Sulfoxide; magnesium; Misonidazole; Misonidazole Glucuronide; Mn2+; D-Mannitol; 3-(n-Morpholino)Propanesulfonic Acid; Menaquinone 7; Menaquinone 8; Morphine; Morphine 3-Glucuronide; Morphine 6-Glucuronide; methanesulfonate; Metronidazole; Metronidazole Beta-D-Glucuronide; Sodium; Nicotinate; Nicotinamide; Nitrosochloramphenicol; Ammonium; NMN; Nitrite; Nitrate; Nisoldipine (M5); Nisoldipine (M5) Glucuronide; Norverapamil; Norverapamil Glucuronide; Nitrazepam, Benzalin, Neozepam; O2; octadecanoate (n-C18:0); O-Desmethylepigalantamine; O-Desmethylepigalantamine Glucuronide; O-Desmethylgalantamine; O-Desmethylgalantamine Glucuronide; Etravarine Monohydroxylated (M1, M2, M3); Etravarine Monohydroxylated Glucuronide (M7); P-Hydroxyphenobarbital; Phenobarbital O-Glucuronide; Ornithine; oxalate(2-); phenylacetate; Lead; p-Cresol; L-phenylalanine; Protoheme; p-hydroxyphenylpropionic acid; 3-(3-Hydroxyphenyl)Propionate Glucuronide; Phenacetin Glucuronide; hydrogenphosphate; Pimelate; (R)-Pantothenate; Propionate; Diphosphate; Phenylpropanoate; L-proline; Probenecid; Probenecid Acyl Beta-D-Glucuronide; Prontosil; Prontosil Glucuronide; Propranolol; Propranolol Glucuronide; Paroxetine Mi; Paroxetine Mii; Paroxetine Mii Glucuronide; Paroxetine Mi Glucuronide; Putrescine; pitavastatin; pitavastatin-glucuronide; pravastatin; pravastatin glucuronide; Pyridoxamine; Pyridoxal; Pyridoxine; R406; Lactam N-Glucuronide Of R406; R529; Glucuronide R529; R788 (Fostamatinib); Regorafenib; regorafenib-N-ß-glucuronide.

Boundary reactions, extracellular space, both ways: Repaglinide; Repaglinide Acyl-Beta-D-Glucuronide; D-ribose; Riboflavin; SKF 104557 (N-Despropyl Ropinirole); SKF 104557 Carbamyl Glucuronide; SKF 96990; SKF 96990 Glucuronide; Hydroxy Ropinirole; SKF 89124 Glucuronide; rosuvastatin; rosuvastatin-glucuronide; Salicin; Sb-611855 (Intermediate Of M3); Sb_Y (Intermediate Of M4); D-glucitol; SCH 488128; SCH 57871; SCH 57871 Glucuronide; selenate; selenite; D-serine; L-serine; Nw 1689 (N-Dealkylated Safinamide); Nw 1689 Acyl Glucuronide; Sulfathiazole; Sulfathiazole Glucuronide; Siroheme; simvastatin-acyl-glucuronide; 2-Sulfamoylacetylphenol; 2-Sulfamoylacetylphenol Glucuronide; simvastatin dihydroxy acid form; SN-38; SN38 glucuronide; sulfate; Spermidine; Sulfinpyrazone; Sulfinpyrazone Glucuronide; Sulfinpyrazone Sulfone; Sulfinpyrazone Sulfone Glucuronide; Sitagliptin; Sitagliptin M3 (Ether Glucuronide Conjugate Of A Hydroxylated Derivative); Sitagliptin M4 (N-Carbomyl Glucuronide Conjugate); Succinate; Sucrose; sulfoacetate; D-Tagaturonate; N-(2-Methyl-3-Chlorophenyl)-Anthranilic Acid; Taurine; taurocholate; taurochenodeoxycholate; Taurodeoxycholic acid; Troglitazone; Troglitazone Glucuronide; 5,6,7,8-Tetrahydrofolate; Thiamin; L-threonine; thiomethyl-sulphoxide-conjugate-acetaminophen; Thymidine; Tolfenamic Acid; Tolfenamic Acid 1A; Tolfenamic Acid 1B; Tolfenamic Acid 1X; Tolfenamic Acid 2; Tolfenamic Acid 2A; Tolfenamic Acid 3; Tolfenamic Acid 4; N-(2-Hydroxymethyl-3-Chlorophenyl)-Anthranilic Acid; N-(2-Hydroxymethyl-3-Chloro-4-Hydroxyphenyl)-Anthranilic Acid; N-(2-Formyl-3-Chlorophenyl) Anthranilic Acid; N-(2-Methyl-3- Chloro-4-Hydroxyphenyl)-Anthranilic Acid; Tolfenamic Acid M4A; N-(2-Methyl-3-Chloro-5-Hydroxyphenyl)-Anthranilic Acid; Tolfenamic Acid M5A; Tolfenamic Acid M5B; N-(2-Carboxy-3-Chlorophenyl)-Anthranilic Acid; N-(2-Methyl-3-Chloro-4-Metoxyphenyl)-Anthranilic Acid; Telmisartan; Telmisartan Glucuronide; trimethylamine; thiomethyl-conjugate-acetaminophen; Trimethylamine N-oxide; Tolcapone; Tolcapone N-Acetyl Amino Metabolite; Tolcapone N-Acetyl Amino Glucuronide; Tolcapone Amine Derivative; Tolcapone Amine Glucuronide; Tolcapone 3-Beta-D-Glucuronide; Tempol 1-O-Glucuronide And 4-O-Glucoside; Tempol 4-O-Glucoside; Tempol 4-O-Glucuronide; Tempol Hydroxylamine; Trehalose; L-tryptophan; thiomethyl-sulphoxide-acetaminophen-glucuronide; thiosulfate(2-); tetradecanoate (n-C14:0); L-tyrosine; uracil; Uridine; L-valine; Xanthine; aldehydo-D-xylose; Zinc.

Genes: BE40_RS06850, BE40_RS24710, BE40_RS28400, BE40_RS31385, WP_000126695.1, BE40_RS01490, WP_000290823.1, BE40_RS20975, BE40_RS02185, BE40_RS18135, BE40_RS03320, BE40_RS03315, WP_000059116.1, BE40_RS09925, BE40_RS06785, BE40_RS03330, WP_000072067.1, WP_000918827.1, BE40_RS06630, WP_000833626.1, WP_000016225.1, WP_001295576.1, BE40_RS16385, BE40_RS21750, BE40_RS23455, BE40_RS02785, BE40_RS10790, WP_001281251.1, BE40_RS23435, BE40_RS04170, BE40_RS05565, BE40_RS22680, BE40_RS0127835, BE40_RS05530, BE40_RS05540, BE40_RS03840, BE40_RS05480, BE40_RS05535, BE40_RS11315, BE40_RS05590, BE40_RS05510, BE40_RS14280, BE40_RS00790, BE40_RS00785, BE40_RS05470, BE40_RS05425, BE40_RS08775, BE40_RS00520, BE40_RS09965, BE40_RS05475, BE40_RS13510, BE40_RS23530, BE40_RS05465, BE40_RS05545, BE40_RS08790, BE40_RS06050, BE40_RS05515, BE40_RS09225, BE40_RS05575, BE40_RS01950, BE40_RS06045, BE40_RS0126065, BE40_RS20965, BE40_RS05490, BE40_RS05460, WP_000004459.1, BE40_RS05620, BE40_RS14265, BE40_RS05255, BE40_RS05525, BE40_RS0125270, BE40_RS24215, BE40_RS00795, BE40_RS03835, BE40_RS01960, BE40_RS05495, BE40_RS14270, BE40_RS11490, BE40_RS03310, BE40_RS05855, BE40_RS13460, BE40_RS06150, BE40_RS05505, BE40_RS05570, BE40_RS05485, BE40_RS01130, BE40_RS05520, BE40_RS05430, BE40_RS05555, BE40_RS18710, BE40_RS02180, BE40_RS22675, BE40_RS14275, BE40_RS14660, BE40_RS05550, BE40_RS05500, BE40_RS05580, BE40_RS01955, BE40_RS06635, BE40_RS14260, BE40_RS08475, BE40_RS21440, BE40_RS05850, BE40_RS11975, BE40_RS04165, BE40_RS06680, BE40_RS10340, BE40_RS08950, WP_000239733.1, BE40_RS03305, BE40_RS08785, BE40_RS06625, WP_000437371.1, BE40_RS01945, BE40_RS05585, BE40_RS01940, BE40_RS06130, WP_001031057.1